Steroid hormone biosynthesis in Microbacterium testaceum (strain StLB037)
Subsystem of Path2Models BMID000000141748, a genome-scale metabolic model of Microbacterium testaceum (strain StLB037). It holds 1 reaction and 1 gene.
The model assigns no subsystems; reactions are grouped by the KEGG pathway of their KEGG reaction, so a group may be only a fragment of its pathway. Arrows are two-way because the pipeline did not curate directions.

1. Pregnanediol:NAD+ oxidoreductase (MNXR5923_i), EC 1.1.1.53
   H(+) + NADH(2-) + 3beta-hydroxy-5beta-pregnan-20-one ⇌ Pregnanediol + NAD(+)  (intracellular)
   Genes: MTES_1749